AGORA2 Salmonella enterica subsp enterica serovar Agona str 67 H 09: Methionine and cysteine metabolism
Organism: Salmonella enterica subsp enterica serovar Agona str 67 H 09
29 reactions and 36 genes.

- 5 Methyltetrahydropteroyltri L glutamate + S-Adenosyl-L-homocysteine + H+ <-> S-Adenosyl-L-methionine + Tetrahydropteroyltri L glutamate in the cytosol. Methyltransferase (EC 2.1.1.-), encoded by WP_000154181.1 or SA67_RS25115.
- 3 S-Adenosyl-L-methionine <-> 3 5-Methylthioadenosine + 4 H+ + Nicotianamine in the cytosol. S-adenosyl-L-methionine:S-adenosyl-L-methionine 3-amino-3-carboxypropyltransferase, encoded by SA67_RS15675 or WP_001537831.1.
- S-Adenosyl-L-homocysteine + H2O <-> Adenosine + L-homocysteine in the cytosol. Adenosylhomocysteinase (EC 3.3.1.1), encoded by WP_001007164.1.
- L-homocysteine + L-serine -> L-cystathionine + H2O in the cytosol. Cystathionine Beta-Synthase (EC 4.2.1.22), encoded by 1265667.3.1906_5.peg or 1265667.3.1917_5.peg.
- L-cystathionine + H2O -> L-homocysteine + Ammonium + Pyruvate in the cytosol. cystathionine b-lyase (EC 4.4.1.8), encoded by WP_000130270.1 or SA67_RS11855.
- 5-Methyltetrahydrofolate + L-homocysteine -> H+ + L-methionine + 5,6,7,8-Tetrahydrofolate in the cytosol. Methionine Synthase (EC 2.1.1.13), encoded by 1265667.3.2989.peg.
- ATP + H2O + L-methionine -> S-Adenosyl-L-methionine + phosphate + Diphosphate in the cytosol. Methionine Adenosyltransferase (EC 2.5.1.6), encoded by SA67_RS11515.
- H2O + L-methionine -> 2-Oxobutanoate + Methanethiol + Ammonium in the cytosol. methionine g lyase (EC 4.4.1.11), encoded by SA67_RS19880.
- H2O + O-Succinyl-L-homoserine <-> 2-Oxobutanoate + H+ + Ammonium + Succinate in the cytosol. O-succinylhomoserine lyase (elimination), reversible (EC 4.2.99.9), encoded by WP_000197213.1 or SA67_RS24765.
- L-cysteine + O-Succinyl-L-homoserine <-> L-cystathionine + H+ + Succinate in the cytosol. O-succinylhomoserine lyase reversible (EC 4.2.99.9), encoded by SA67_RS24765 or WP_000197213.1.
- L-methionine <-> 2-Aminobut-2-enoate + Methanethiol in the cytosol. L-methionine methanethiol-lyase, encoded by SA67_RS19880.
- L-Methionine Sulfoxide + Reduced thioredoxin <-> H2O + L-methionine + Oxidized thioredoxin in the cytosol. L-methionine-S-oxide reductase, reversible (EC 1.8.4.13, 1.8.4.14), encoded by SA67_RS26265.
- O-Acetyl-L-serine + Reduced thioredoxin + thiosulfate(2-) <-> Acetate + L-cysteine + H+ + Sulfite + Oxidized thioredoxin in the cytosol. cysteine synthase (Thiosulfate) (EC 2.5.1.47), encoded by WP_001537831.1 or SA67_RS15675.
- L-cysteine + H2O -> Hydrogen sulfide + Ammonium + Pyruvate in the cytosol. Cysteine Desulfhydrase (EC 4.4.1.1), encoded by WP_000130270.1 or SA67_RS11855.
- O-Acetyl-L-serine + Hydrogen sulfide -> Acetate + L-cysteine + H+ in the cytosol. cysteine synthase (EC 2.5.1.47), encoded by 1265667.3.1906_5.peg or 1265667.3.1917_5.peg.
- 2-Oxoglutarate + L-cysteine <-> L-glutamate + 3-mercaptopyruvate in the cytosol. Cysteine Transaminase (EC 2.6.1.1, 2.6.1.3), encoded by WP_000612080.1.
- 2-keto-4-methylthiobutyrate + L-glutamate -> 2-Oxoglutarate + L-methionine in the cytosol. 2-keto-4-methylthiobutyrate transamination (EC 2.6.1.5, 2.6.1.57), encoded by SA67_RS09855.
- 3-mercaptopyruvate + Sulfite -> Pyruvate + thiosulfate(2-) in the cytosol. 3-Mercaptopyruvate:Cyanide Sulfurtransferase (EC 2.8.1.2), encoded by SA67_RS27230 or WP_000090724.1.
- 3-Sulfolactate <-> H+ + Pyruvate + Sulfite in the cytosol. 3-sulfolactate bisulfite-lyase, encoded by WP_001237787.1 or SA67_RS12860.
- 3-Mercaptolactate + NAD+ <-> H+ + 3-mercaptopyruvate + NADH in the cytosol. 3-Mercaptolactate:NAD+ Oxidoreductase (EC 1.1.1.27), encoded by SA67_RS13945.
- hydrogen cyanide + 3-mercaptopyruvate -> H+ + Pyruvate + thiocyanate in the cytosol. 3-Mercaptopyruvate Sulfurtransferase (EC 2.8.1.2), encoded by WP_000090724.1 or SA67_RS27230.
- O-Acetyl-L-homoserine + L-cysteine -> Acetate + L-cystathionine + H+ in the cytosol. O-Acetyl-L-homoserine succinate-lyase (adding cysteine) (EC 2.5.1.48), encoded by 1265667.3.3955.peg.
- 5 Methyltetrahydropteroyltri L glutamate + L-homocysteine -> L-methionine + Tetrahydropteroyltri L glutamate in the cytosol. 5 methyltetrahydropteroyltriglutamate homocysteine S methyltransferase (EC 2.1.1.14), encoded by 1265667.3.4035_18.peg.
- S-Adenosyl-L-homocysteine + H2O <-> Adenine + S-Ribosyl-L-homocysteine in the cytosol. S-adenosylhomocysteine nucleosidase reversible (EC 3.2.2.9), encoded by SA67_RS27630 and SA67_RS27630.
- S-Ribosyl-L-homocysteine -> 4,5-dihydroxy-2,3-pentanedione + L-homocysteine in the cytosol. S-ribosylhomocysteine cleavage enzyme (EC 4.4.1.21), encoded by SA67_RS07140 or WP_001130195.1.
- L-homoserine + Succinyl-CoA -> CoA + O-Succinyl-L-homoserine in the cytosol. homoserine O-succinyltransferase (EC 2.3.1.46), encoded by 1265667.3.2996.peg.
- Phosphoadenosine phosphosulfate + Reduced thioredoxin -> 2 H+ + adenosine 3,5-bismonophosphate(4-) + Sulfite + Oxidized thioredoxin in the cytosol. RE3009C, encoded by (unknown gene and SA67_RS10785) or WP_001662314.1.
- Acetyl-CoA + L-serine -> O-Acetyl-L-serine + CoA in the cytosol. Serine acetyltransferase (EC 2.3.1.30), encoded by 1265667.3.1519_1.peg.
- L-serine -> Ammonium + Pyruvate in the cytosol. L-Serine Ammonia-Lyase Ec:4.3.1.17, encoded by WP_000622082.1 or ((SA67_RS15385 or SA67_RS10945 or SA67_RS19325 or SA67_RS22810) and (SA67_RS15385 or SA67_RS19325 or SA67_RS10945 or SA67_RS22810)).